Terpenoid backbone biosynthesis in Latilactobacillus curvatus
Subsystem of Latilactobacillus_curvatus_ELA204023_testmultiplegenomes (TheMEMOLab/SalmonMicrobialGenomeAtlas_SMGA), a genome-scale metabolic model of Latilactobacillus curvatus. It holds 7 reactions and 3 genes.

1. 4-(cytidine 5-diphospho)-2-C-methyl-D-erythritol kinase (CDPMEK), EC 2.7.1.148
   4-(cytidine 5-diphospho)-2-C-methyl-D-erythritol + ATP → 2-phospho-4-(cytidine 5-diphospho)-2-C-methyl-D-erythritol + ADP + H+  (cytosol)
   Genes: Latilactobacillus_curvatus_ELA204023__testmultiplegenomes.RAST.CDS.589

2. geranylgeranyltranstransferase (GGTT), EC 2.5.1.81
   2-trans,6-trans,10-trans-geranylgeranyl diphosphate(3-) + Isopentenyl diphosphate → all-trans-Pentaprenyl diphosphate + Diphosphate  (cytosol)
   Genes: Latilactobacillus_curvatus_ELA204023__testmultiplegenomes.RAST.CDS.648 or Latilactobacillus_curvatus_ELA204023__testmultiplegenomes.RAST.CDS.649

3. trans-pentaprenyltranstransferase (PPTT), EC 2.5.1.-
   Isopentenyl diphosphate + all-trans-Pentaprenyl diphosphate → all-trans-Hexaprenyl diphosphate + Diphosphate  (cytosol)
   Genes: Latilactobacillus_curvatus_ELA204023__testmultiplegenomes.RAST.CDS.648 or Latilactobacillus_curvatus_ELA204023__testmultiplegenomes.RAST.CDS.649

4. trans-hexaprenyltranstransferase (HEXTT), EC 2.5.1.-
   all-trans-Hexaprenyl diphosphate + Isopentenyl diphosphate → all-trans-Heptaprenyl diphosphate + Diphosphate  (cytosol)
   Genes: Latilactobacillus_curvatus_ELA204023__testmultiplegenomes.RAST.CDS.649 and Latilactobacillus_curvatus_ELA204023__testmultiplegenomes.RAST.CDS.648

5. all-trans-Heptaprenyltransferase (HETT)
   all-trans-Heptaprenyl diphosphate + Isopentenyl diphosphate → all-trans-Octaprenyl diphosphate + Diphosphate  (cytosol)

6. di-trans,poly-cis-Decaprenyl-diphosphate:isopentenyl-diphosphate (IPDPUPT)
   7 Isopentenyl diphosphate + trans,trans,cis-Geranylgeranyl diphosphate → 7 Diphosphate + Undecaprenyl diphosphate  (cytosol)

7. prenyl transferase (PREN)
   Farnesyl diphosphate + 4 Isopentenyl diphosphate → all-trans-Heptaprenyl diphosphate + 4 Diphosphate  (cytosol)
   Genes: Latilactobacillus_curvatus_ELA204023__testmultiplegenomes.RAST.CDS.648 or Latilactobacillus_curvatus_ELA204023__testmultiplegenomes.RAST.CDS.649